D-Alanine metabolism in an organism or community that the file does not name
Subsystem of bin14_SPAdes_re-assembly_contigs.fa_assembly.RAST.mdl (vicru93/Community-scale-metabolic-modelling-in-AD), a genome-scale metabolic model of an organism or community that the file does not name. It holds 3 reactions and 8 genes.
The model file names no subsystems; reactions are grouped by the subsystem or pathway that their identifiers have in BiGG, VMH, KEGG or MetaCyc, so a group may be only a fragment of its pathway.

reaction | equation | compartment | EC | gene rule | PMID
alanine racemase | L-Alanine <-> D-Alanine | cytosol | 5.1.1.1 | bin14_SPAdes_re-assembly_contigs.fa_assembly.RAST.CDS.876_mRNA and bin14_SPAdes_re-assembly_contigs.fa_assembly.RAST.CDS.1139 and bin14_SPAdes_re-assembly_contigs.fa_assembly.RAST.CDS.1139_mRNA and bin14_SPAdes_re-assembly_contigs.fa_assembly.RAST.CDS.487_mRNA and bin14_SPAdes_re-assembly_contigs.fa_assembly.RAST.CDS.487 and bin14_SPAdes_re-assembly_contigs.fa_assembly.RAST.CDS.876 | -
D-AlanineD-Alanine ligase (ADP-forming) | ATP + 2 D-Alanine -> ADP + Phosphate + H+ + Ala-Ala | cytosol | 6.3.2.4 | bin14_SPAdes_re-assembly_contigs.fa_assembly.RAST.CDS.1191 and bin14_SPAdes_re-assembly_contigs.fa_assembly.RAST.CDS.1191_mRNA | -
D-Alanine:2-oxoglutarate aminotransferase | 2-Oxoglutarate + D-Alanine -> Pyruvate + D-Glutamate | cytosol | 2.6.1.21 | - | -

Genes: bin14_SPAdes_re-assembly_contigs.fa_assembly.RAST.CDS.876_mRNA, bin14_SPAdes_re-assembly_contigs.fa_assembly.RAST.CDS.1139, bin14_SPAdes_re-assembly_contigs.fa_assembly.RAST.CDS.1139_mRNA, bin14_SPAdes_re-assembly_contigs.fa_assembly.RAST.CDS.487_mRNA, bin14_SPAdes_re-assembly_contigs.fa_assembly.RAST.CDS.487, bin14_SPAdes_re-assembly_contigs.fa_assembly.RAST.CDS.876, bin14_SPAdes_re-assembly_contigs.fa_assembly.RAST.CDS.1191, bin14_SPAdes_re-assembly_contigs.fa_assembly.RAST.CDS.1191_mRNA